1-Acyl-sn-glycero-3-phosphoglycerol (N-C18:0) metabolism (SMP0699714)

Organism: Acinetobacter johnsonii SH046
Category: Metabolite Pathway / Metabolic
Propagated by homology from SMP0653507

Description
The metabolism of 1-Acyl-sn-glycero-3-phosphoethanolamine compounds represents a tightly coordinated sequence of biosynthetic and degradative processes that connect lipid metabolism with central carbon pathways such as glycolysis. The pathway typically begins with the formation of glycerol 3-phosphate, generated through the NADPH-dependent reduction of dihydroxyacetone phosphate (DHAP) by glycerol-3-phosphate dehydrogenase, linking the lipid pathway to glycolytic intermediates. This glycerol 3-phosphate then serves as a foundational scaffold for phospholipid biosynthesis. In the first acylation step, glycerol-3-phosphate acyltransferase transfers an acyl group from a corresponding acyl-CoA (such as lauroyl-, myristoyl-, or palmitoyl-CoA) to the sn-1 position, producing a lysophosphatidic acid (LysoPA) species. A second acyl chain, typically unsaturated, is added at the sn-2 position by 1-acylglycerol-3-phosphate O-acyltransferase, forming a fully acylated phosphatidic acid (PA). This PA is then activated by CDP-diglyceride synthetase using cytidine triphosphate (CTP) to yield CDP-diacylglycerol (CDP-DG), a key intermediate in the biosynthesis of phospholipids. Through the action of phosphatidylserine synthase, L-serine is incorporated to form phosphatidylserine (PS), which is subsequently decarboxylated by phosphatidylserine decarboxylase to produce phosphatidylethanolamine (PE). This PE can then undergo N-acylation of its ethanolamine headgroup, catalyzed by phospholipase A1, which transfers an additional acyl group (often saturated) from an acyl-CoA to form 1-Acyl-sn-glycero-3-phosphoethanolamine (N-acyl-PE). At this point, the N-acyl-PE molecule may function as a membrane-associated signaling or structural lipid. However, it can also be routed back into central metabolism. Glycerophosphoryl diester phosphodiesterase hydrolyzes the compound to yield 1-acyl-sn-glycerol 3-phosphate, ethanolamine, and a proton. The liberated ethanolamine is further catabolized by ethanolamine ammonia-lyase, which converts it into acetaldehyde and ammonia. Acetaldehyde is then oxidized by acetaldehyde dehydrogenase in the presence of NAD⁺ and Coenzyme A to form acetyl-CoA, a core metabolic intermediate that feeds directly into the TCA cycle or glycolysis via the acetyl-CoA.